Pathway: Biosynthesis of amino acids - Prunus avium (sweet cherry)
KEGG pathway pavi01230
Organism: Prunus avium (sweet cherry) (Eukaryotes > Plants > Eudicots > Rose family)
Genes are placed on KEGG's reference pathway by orthology. The organism may not use every step.
Class: Pathway map

## Valine/isoleucine biosynthesis, pyruvate => valine / 2-oxobutanoate => isoleucine (module M00019, complete in this genome)
1. Pyruvate => (S)-2-Acetolactate. (S)-2-Acetolactate + CO2 <=> 2 Pyruvate (R00226, EC 2.2.1.6). Catalysed by acetolactate synthase I/II/III large subunit: 110754950, 110755927; acetolactate synthase I/III small subunit: 110756102, 110756914.
2. (S)-2-Acetolactate <=> 3-Hydroxy-3-methyl-2-oxobutanoic acid (R05071, EC 1.1.1.86). Catalysed by ketol-acid reductoisomerase: 110745997.
3. 3-Hydroxy-3-methyl-2-oxobutanoic acid => (R)-2,3-Dihydroxy-3-methylbutanoate. (R)-2,3-Dihydroxy-3-methylbutanoate + NADP+ <=> 3-Hydroxy-3-methyl-2-oxobutanoic acid + NADPH + H+ (R04440, EC 1.1.1.86). Catalysed by ketol-acid reductoisomerase: 110745997.
* Alternative to steps 2-3: (S)-2-Acetolactate => (R)-2,3-Dihydroxy-3-methylbutanoate. (R)-2,3-Dihydroxy-3-methylbutanoate + NADP+ <=> (S)-2-Acetolactate + NADPH + H+ (R04439, EC 1.1.1.86). Catalysed by ketol-acid reductoisomerase: 110745997.
4. (R)-2,3-Dihydroxy-3-methylbutanoate => 3-Methyl-2-oxobutanoic acid. (R)-2,3-Dihydroxy-3-methylbutanoate <=> 3-Methyl-2-oxobutanoic acid + H2O (R04441, EC 4.2.1.9). Catalysed by dihydroxy-acid dehydratase: 110759009.
5. 3-Methyl-2-oxobutanoic acid <=> L-Valine. L-Valine + 2-Oxoglutarate <=> 3-Methyl-2-oxobutanoic acid + L-Glutamate (R01214, EC 2.6.1.42). Catalysed by branched-chain amino acid aminotransferase: ATBCAT-5 (110750139), 110757229, 110757248, 110757249, 110763327, 110763329.
6. New starting compound: 2-Oxobutanoate => (S)-2-Aceto-2-hydroxybutanoate. Pyruvate + 2-Oxobutanoate <=> (S)-2-Aceto-2-hydroxybutanoate + CO2 (R08648, EC 2.2.1.6). Catalysed by acetolactate synthase I/II/III large subunit: 110754950, 110755927; acetolactate synthase I/III small subunit: 110756102, 110756914.
7. (S)-2-Aceto-2-hydroxybutanoate <=> (R)-3-Hydroxy-3-methyl-2-oxopentanoate (R05069, EC 1.1.1.86). Catalysed by ketol-acid reductoisomerase: 110745997.
8. (R)-3-Hydroxy-3-methyl-2-oxopentanoate => (R)-2,3-Dihydroxy-3-methylpentanoate. (R)-2,3-Dihydroxy-3-methylpentanoate + NADP+ <=> (R)-3-Hydroxy-3-methyl-2-oxopentanoate + NADPH + H+ (R05068, EC 1.1.1.86). Catalysed by ketol-acid reductoisomerase: 110745997.
9. (R)-2,3-Dihydroxy-3-methylpentanoate => (S)-3-Methyl-2-oxopentanoic acid. (R)-2,3-Dihydroxy-3-methylpentanoate <=> (S)-3-Methyl-2-oxopentanoic acid + H2O (R05070, EC 4.2.1.9). Catalysed by dihydroxy-acid dehydratase: 110759009.
10. (S)-3-Methyl-2-oxopentanoic acid <=> L-Isoleucine. L-Isoleucine + 2-Oxoglutarate <=> (S)-3-Methyl-2-oxopentanoic acid + L-Glutamate (R02199, EC 2.6.1.42). Catalysed by branched-chain amino acid aminotransferase: ATBCAT-5, 110757229, 110757248, 110757249, 110763327, 110763329.

## Lysine biosynthesis, DAP aminotransferase pathway, aspartate => lysine (module M00527, complete in this genome)
1. L-Aspartate => 4-Phospho-L-aspartate. ATP + L-Aspartate <=> ADP + 4-Phospho-L-aspartate (R00480, EC 2.7.2.4). Catalysed by aspartate kinase: CARAB-AK-LYS (110764422), AK-LYS1 (110764886); bifunctional aspartokinase / homoserine dehydrogenase 1: 110757375, 110768145.
2. 4-Phospho-L-aspartate => L-Aspartate 4-semialdehyde. L-Aspartate 4-semialdehyde + Orthophosphate + NADP+ <=> 4-Phospho-L-aspartate + NADPH + H+ (R02291, EC 1.2.1.11). Catalysed by aspartate-semialdehyde dehydrogenase: 110762758.
3. L-Aspartate 4-semialdehyde => (2S,4S)-4-Hydroxy-2,3,4,5-tetrahydrodipicolinate. L-Aspartate 4-semialdehyde + Pyruvate <=> (2S,4S)-4-Hydroxy-2,3,4,5-tetrahydrodipicolinate + H2O (R10147, EC 4.3.3.7). Catalysed by 4-hydroxy-tetrahydrodipicolinate synthase: 110766808.
4. (2S,4S)-4-Hydroxy-2,3,4,5-tetrahydrodipicolinate => 2,3,4,5-Tetrahydrodipicolinate. 2,3,4,5-Tetrahydrodipicolinate + NAD+ + H2O <=> (2S,4S)-4-Hydroxy-2,3,4,5-tetrahydrodipicolinate + NADH + H+ (R04198, EC 1.17.1.8). Catalysed by 4-hydroxy-tetrahydrodipicolinate reductase: 110756925, 110766226. Alternatively: 2,3,4,5-Tetrahydrodipicolinate + NADP+ + H2O <=> (2S,4S)-4-Hydroxy-2,3,4,5-tetrahydrodipicolinate + NADPH + H+ (R04199, EC 1.17.1.8). Catalysed by 4-hydroxy-tetrahydrodipicolinate reductase: 110756925, 110766226.
5. 2,3,4,5-Tetrahydrodipicolinate => LL-2,6-Diaminoheptanedioate. LL-2,6-Diaminoheptanedioate + 2-Oxoglutarate <=> 2,3,4,5-Tetrahydrodipicolinate + L-Glutamate + H2O (R07613, EC 2.6.1.83). Catalysed by LL-diaminopimelate aminotransferase: 110753461, 110753769, AGD2 (110757223), 110767060.
6. LL-2,6-Diaminoheptanedioate <=> meso-2,6-Diaminoheptanedioate (R02735, EC 5.1.1.7). Catalysed by diaminopimelate epimerase: 110761017.
7. meso-2,6-Diaminoheptanedioate => L-Lysine. meso-2,6-Diaminoheptanedioate <=> L-Lysine + CO2 (R00451, EC 4.1.1.20). Catalysed by diaminopimelate decarboxylase: 110748539, 110768524.

## Histidine biosynthesis, PRPP => histidine (module M00026, complete in this genome)
1. 5-Phospho-alpha-D-ribose 1-diphosphate => 1-(5-Phospho-D-ribosyl)-ATP. 1-(5-Phospho-D-ribosyl)-ATP + Diphosphate <=> ATP + 5-Phospho-alpha-D-ribose 1-diphosphate (R01071, EC 2.4.2.17). Catalysed by ATP phosphoribosyltransferase: 110764119.
2. 1-(5-Phospho-D-ribosyl)-ATP => Phosphoribosyl-AMP. 1-(5-Phospho-D-ribosyl)-ATP + H2O <=> Phosphoribosyl-AMP + Diphosphate (R04035, EC 3.6.1.31). Catalysed by phosphoribosyl-AMP cyclohydrolase / phosphoribosyl-ATP pyrophosphohydrolase: AT-IE (110771311).
3. Phosphoribosyl-AMP => 5-(5-Phospho-D-ribosylaminoformimino)-1-(5-phosphoribosyl)-imidazole-4-carboxamide. Phosphoribosyl-AMP + H2O <=> 5-(5-Phospho-D-ribosylaminoformimino)-1-(5-phosphoribosyl)-imidazole-4-carboxamide (R04037, EC 3.5.4.19). Catalysed by phosphoribosyl-AMP cyclohydrolase / phosphoribosyl-ATP pyrophosphohydrolase: AT-IE.
4. 5-(5-Phospho-D-ribosylaminoformimino)-1-(5-phosphoribosyl)-imidazole-4-carboxamide <=> N-(5'-Phospho-D-1'-ribulosylformimino)-5-amino-1-(5''-phospho-D-ribosyl)-4-imidazolecarboxamide (R04640, EC 5.3.1.16). Catalysed by phosphoribosylformimino-5-aminoimidazole carboxamide ribotide isomerase: APG10 (110744300).
5. N-(5'-Phospho-D-1'-ribulosylformimino)-5-amino-1-(5''-phospho-D-ribosyl)-4-imidazolecarboxamide => D-erythro-1-(Imidazol-4-yl)glycerol 3-phosphate. N-(5'-Phospho-D-1'-ribulosylformimino)-5-amino-1-(5''-phospho-D-ribosyl)-4-imidazolecarboxamide + L-Glutamine <=> D-erythro-1-(Imidazol-4-yl)glycerol 3-phosphate + 1-(5'-Phosphoribosyl)-5-amino-4-imidazolecarboxamide + L-Glutamate (R04558, EC 4.3.2.10). Catalysed by imidazole glycerol-phosphate synthase: AT-HF (110752842).
6. D-erythro-1-(Imidazol-4-yl)glycerol 3-phosphate => 3-(Imidazol-4-yl)-2-oxopropyl phosphate. D-erythro-1-(Imidazol-4-yl)glycerol 3-phosphate <=> 3-(Imidazol-4-yl)-2-oxopropyl phosphate + H2O (R03457, EC 4.2.1.19). Catalysed by imidazoleglycerol-phosphate dehydratase: 110755044.
7. 3-(Imidazol-4-yl)-2-oxopropyl phosphate => L-Histidinol phosphate. L-Histidinol phosphate + 2-Oxoglutarate <=> 3-(Imidazol-4-yl)-2-oxopropyl phosphate + L-Glutamate (R03243, EC 2.6.1.9). Catalysed by histidinol-phosphate aminotransferase: 110745085.
8. L-Histidinol phosphate => L-Histidinol. L-Histidinol phosphate + H2O <=> L-Histidinol + Orthophosphate (R03013, EC 3.1.3.15). Catalysed by inositol-phosphate phosphatase / L-galactose 1-phosphate phosphatase / histidinol-phosphatase: IMPL2 (110768479).
9. L-Histidinol => L-Histidinal. L-Histidinol + NAD+ <=> L-Histidinal + NADH + H+ (R03012, EC 1.1.1.23). Catalysed by histidinol dehydrogenase: HDH (110758636).
10. L-Histidinal => L-Histidine. L-Histidinal + H2O + NAD+ <=> L-Histidine + NADH + H+ (R01163, EC 1.1.1.23). Catalysed by histidinol dehydrogenase: HDH.

## Shikimate pathway, phosphoenolpyruvate + erythrose-4P => chorismate (module M00022, complete in this genome)
1. Phosphoenolpyruvate + D-Erythrose 4-phosphate => 2-Dehydro-3-deoxy-D-arabino-heptonate 7-phosphate. Phosphoenolpyruvate + D-Erythrose 4-phosphate + H2O <=> 2-Dehydro-3-deoxy-D-arabino-heptonate 7-phosphate + Orthophosphate (R01826, EC 2.5.1.54). Catalysed by 3-deoxy-7-phosphoheptulonate synthase: 110746281, 110751926, 110756474, 110760908.
2. 2-Dehydro-3-deoxy-D-arabino-heptonate 7-phosphate => 3-Dehydroquinate. 2-Dehydro-3-deoxy-D-arabino-heptonate 7-phosphate <=> 3-Dehydroquinate + Orthophosphate (R03083, EC 4.2.3.4). Catalysed by 3-dehydroquinate synthase: 110758653.
3. 3-Dehydroquinate => 3-Dehydroshikimate. 3-Dehydroquinate <=> 3-Dehydroshikimate + H2O (R03084, EC 4.2.1.10). Catalysed by 3-dehydroquinate dehydratase / shikimate dehydrogenase: 110751590, 110754506, 110759626.
4. 3-Dehydroshikimate => Shikimate. Shikimate + NADP+ <=> 3-Dehydroshikimate + NADPH + H+ (R02413, EC 1.1.1.25). Catalysed by 3-dehydroquinate dehydratase / shikimate dehydrogenase: 110751590, 110754506, 110759626.
5. Shikimate => Shikimate 3-phosphate. ATP + Shikimate <=> ADP + Shikimate 3-phosphate (R02412, EC 2.7.1.71). Catalysed by shikimate kinase: 110746610.
6. Shikimate 3-phosphate => 5-O-(1-Carboxyvinyl)-3-phosphoshikimate. Phosphoenolpyruvate + Shikimate 3-phosphate <=> Orthophosphate + 5-O-(1-Carboxyvinyl)-3-phosphoshikimate (R03460, EC 2.5.1.19). Catalysed by 3-phosphoshikimate 1-carboxyvinyltransferase: 110748971.
7. 5-O-(1-Carboxyvinyl)-3-phosphoshikimate => Chorismate. 5-O-(1-Carboxyvinyl)-3-phosphoshikimate <=> Chorismate + Orthophosphate (R01714, EC 4.2.3.5). Catalysed by chorismate synthase: EMB1144 (110767558).

## Methionine biosynthesis, aspartate => homoserine => methionine (module M00017, complete in this genome)
1. L-Aspartate => 4-Phospho-L-aspartate. Reaction R00480 (CARAB-AK-LYS, AK-LYS1, 110757375, 110768145), as in step 1 of module M00527.
2. 4-Phospho-L-aspartate => L-Aspartate 4-semialdehyde. Reaction R02291 (110762758), as in step 2 of module M00527.
3. L-Aspartate 4-semialdehyde => L-Homoserine. L-Homoserine + NAD+ <=> L-Aspartate 4-semialdehyde + NADH + H+ (R01773, EC 1.1.1.3). Catalysed by bifunctional aspartokinase / homoserine dehydrogenase 1: 110757375, 110768145. Alternatively: L-Homoserine + NADP+ <=> L-Aspartate 4-semialdehyde + NADPH + H+ (R01775, EC 1.1.1.3). Catalysed by bifunctional aspartokinase / homoserine dehydrogenase 1: 110757375, 110768145.
4. L-Homoserine => O-Succinyl-L-homoserine. Reaction R01777. No gene is listed for this step.
5. O-Succinyl-L-homoserine => L-Cystathionine. Reaction R03260. No gene is listed for this step.
6. From the product of step 3: L-Homoserine => O-Phospho-L-homoserine. ATP + L-Homoserine <=> ADP + O-Phospho-L-homoserine (R01771, EC 2.7.1.39). Catalysed by homoserine kinase: HSK (110754705).
7. O-Phospho-L-homoserine => L-Cystathionine. O-Phospho-L-homoserine + L-Cysteine <=> L-Cystathionine + Orthophosphate (R13363, EC 2.5.1.160). Catalysed by plant cystathionine gamma-synthase: MTO1 (110755554).
8. L-Cystathionine => L-Homocysteine. L-Cystathionine + H2O <=> L-Homocysteine + Ammonia + Pyruvate (R01286, EC 4.4.1.13). Catalysed by cysteine-S-conjugate beta-lyase: CBL (110770046).
9. L-Homocysteine => L-Methionine. 5-Methyltetrahydropteroyltri-L-glutamate + L-Homocysteine <=> Tetrahydropteroyltri-L-glutamate + L-Methionine (R04405, EC 2.1.1.14). Catalysed by 5-methyltetrahydropteroyltriglutamate--homocysteine methyltransferase: 110766236, 110774410.

## Tryptophan biosynthesis, chorismate => tryptophan (module M00023, complete in this genome)
1. Chorismate => Anthranilate. Chorismate + Ammonia <=> Anthranilate + Pyruvate + H2O (R00985, EC 4.1.3.27). Catalysed by anthranilate synthase component I: ASA1 (110749766), 110758699; anthranilate synthase component II: 110762815. Alternatively: Chorismate + L-Glutamine <=> Anthranilate + Pyruvate + L-Glutamate (R00986, EC 4.1.3.27). Catalysed by anthranilate synthase component I: ASA1, 110758699; anthranilate synthase component II: 110762815.
2. Anthranilate => N-(5-Phospho-D-ribosyl)anthranilate. N-(5-Phospho-D-ribosyl)anthranilate + Diphosphate <=> Anthranilate + 5-Phospho-alpha-D-ribose 1-diphosphate (R01073, EC 2.4.2.18). Catalysed by anthranilate phosphoribosyltransferase: 110766907.
3. N-(5-Phospho-D-ribosyl)anthranilate <=> 1-(2-Carboxyphenylamino)-1-deoxy-D-ribulose 5-phosphate (R03509, EC 5.3.1.24). Catalysed by phosphoribosylanthranilate isomerase: 110749725.
4. 1-(2-Carboxyphenylamino)-1-deoxy-D-ribulose 5-phosphate => Indoleglycerol phosphate. 1-(2-Carboxyphenylamino)-1-deoxy-D-ribulose 5-phosphate <=> Indoleglycerol phosphate + CO2 + H2O (R03508, EC 4.1.1.48). Catalysed by indole-3-glycerol phosphate synthase: 110749980.
5. Indoleglycerol phosphate => L-Tryptophan. L-Serine + Indoleglycerol phosphate <=> L-Tryptophan + D-Glyceraldehyde 3-phosphate + H2O (R02722, EC 4.2.1.20). Catalysed by tryptophan synthase alpha chain: 110745637, TSA1 (110763488); tryptophan synthase beta chain: 110769205; tryptophan synthase beta chain: TSBTYPE2 (110748759), 110760072.

## Ornithine biosynthesis, glutamate => ornithine (module M00028, complete in this genome)
1. L-Glutamate => N-Acetyl-L-glutamate. Acetyl-CoA + L-Glutamate <=> CoA + N-Acetyl-L-glutamate (R00259, EC 2.3.1.1). Catalysed by glutamate N-acetyltransferase / amino-acid N-acetyltransferase: 110761034; amino-acid N-acetyltransferase: 110746285, 110749695, 110770078.
2. N-Acetyl-L-glutamate => N-Acetyl-L-glutamate 5-phosphate. ATP + N-Acetyl-L-glutamate <=> ADP + N-Acetyl-L-glutamate 5-phosphate (R02649, EC 2.7.2.8). Catalysed by acetylglutamate kinase: NAGK (110766316).
3. N-Acetyl-L-glutamate 5-phosphate => N-Acetyl-L-glutamate 5-semialdehyde. N-Acetyl-L-glutamate 5-semialdehyde + Orthophosphate + NADP+ <=> N-Acetyl-L-glutamate 5-phosphate + NADPH + H+ (R03443, EC 1.2.1.38). Catalysed by N-acetyl-gamma-glutamyl-phosphate reductase: 110762923.
4. N-Acetyl-L-glutamate 5-semialdehyde => N-Acetylornithine. N-Acetylornithine + 2-Oxoglutarate <=> N-Acetyl-L-glutamate 5-semialdehyde + L-Glutamate (R02283, EC 2.6.1.11). Catalysed by acetylornithine aminotransferase: WIN1 (110751633), 110768983.
5. N-Acetylornithine => L-Ornithine. N-Acetylornithine + H2O <=> Acetate + L-Ornithine (R00669, EC 3.5.1.14, 3.5.1.16). Catalysed by acetylornithine deacetylase: 110768015; aminoacylase: 110753256, 110754679. Alternatively: N-Acetylornithine + L-Glutamate <=> L-Ornithine + N-Acetyl-L-glutamate (R02282, EC 2.3.1.35). Catalysed by glutamate N-acetyltransferase / amino-acid N-acetyltransferase: 110761034.

## Glycolysis, core module involving three-carbon compounds (module M00002, complete in this genome)
1. Glycerone phosphate <=> D-Glyceraldehyde 3-phosphate. D-Glyceraldehyde 3-phosphate <=> Glycerone phosphate (R01015, EC 5.3.1.1). Catalysed by triosephosphate isomerase (TIM): 110747825, 110751727, TPI (110756561), TIM (110761730), 110768987.
2. D-Glyceraldehyde 3-phosphate <=> 3-Phospho-D-glyceroyl phosphate. D-Glyceraldehyde 3-phosphate + Orthophosphate + NAD+ <=> 3-Phospho-D-glyceroyl phosphate + NADH + H+ (R01061, EC 1.2.1.12). Catalysed by glyceraldehyde 3-phosphate dehydrogenase (phosphorylating): 110752150, 110753145, GAPCP-2 (110773827).
3. 3-Phospho-D-glyceroyl phosphate <=> 3-Phospho-D-glycerate. ATP + 3-Phospho-D-glycerate <=> ADP + 3-Phospho-D-glyceroyl phosphate (R01512, EC 2.7.2.3). Catalysed by phosphoglycerate kinase: 110745223, 110747871, 110759237, 110759242, 110759243.
4. 3-Phospho-D-glycerate <=> 2-Phospho-D-glycerate. 2-Phospho-D-glycerate <=> 3-Phospho-D-glycerate (R01518, EC 5.4.2.11, 5.4.2.12). Catalysed by 2,3-bisphosphoglycerate-dependent phosphoglycerate mutase: 110746168, 110754015; 2,3-bisphosphoglycerate-independent phosphoglycerate mutase: 110769388; 2,3-bisphosphoglycerate-dependent phosphoglycerate mutase: 110766117, 110766118.
5. 2-Phospho-D-glycerate <=> Phosphoenolpyruvate. 2-Phospho-D-glycerate <=> Phosphoenolpyruvate + H2O (R00658, EC 4.2.1.11). Catalysed by enolase 1/2/3: 110753534, ENO1 (110754102), ENOC (110762488), 110764720.
6. Phosphoenolpyruvate => Pyruvate. ATP + Pyruvate <=> ADP + Phosphoenolpyruvate (R00200, EC 2.7.1.40). Catalysed by pyruvate kinase: PKP3 (110745386), 110754218, 110759031, 110759245, 110760817, PKP-ALPHA (110760963), 110764600, 110767395, PKP-BETA1 (110767693).

## Pentose phosphate pathway, non-oxidative phase, fructose-6P => ribose-5P (module M00007, complete in this genome)
1. D-Fructose 6-phosphate + D-Glyceraldehyde 3-phosphate <=> D-Erythrose 4-phosphate + D-Xylulose 5-phosphate (R01067, EC 2.2.1.1). Catalysed by transketolase: 110746737, 110749264.
2. D-Erythrose 4-phosphate + D-Fructose 6-phosphate <=> Sedoheptulose 7-phosphate + D-Glyceraldehyde 3-phosphate. Sedoheptulose 7-phosphate + D-Glyceraldehyde 3-phosphate <=> D-Erythrose 4-phosphate + D-Fructose 6-phosphate (R08575, EC 2.2.1.2). Catalysed by transaldolase: 110753706, TRA2 (110768684).
3. Sedoheptulose 7-phosphate + D-Glyceraldehyde 3-phosphate <=> D-Ribose 5-phosphate + D-Xylulose 5-phosphate (R01641, EC 2.2.1.1). Catalysed by transketolase: 110746737, 110749264.
4. D-Xylulose 5-phosphate <=> D-Ribulose 5-phosphate. D-Ribulose 5-phosphate <=> D-Xylulose 5-phosphate (R01529, EC 5.1.3.1). Catalysed by ribulose-phosphate 3-epimerase: RPE (110762357), 110764457.
5. D-Ribulose 5-phosphate <=> D-Ribose 5-phosphate. D-Ribose 5-phosphate <=> D-Ribulose 5-phosphate (R01056, EC 5.3.1.6). Catalysed by ribose 5-phosphate isomerase A: EMB3119 (110759718), 110764937, 110765440.

## Citrate cycle, first carbon oxidation, oxaloacetate => 2-oxoglutarate (module M00010, complete in this genome)
1. Oxaloacetate + Acetyl-CoA => Citrate. Citrate + CoA <=> Acetyl-CoA + H2O + Oxaloacetate (R00351, EC 2.3.3.1). Catalysed by citrate synthase: 110744480, ATCS (110772125).
2. Citrate => Isocitrate. Citrate <=> cis-Aconitate + H2O (R01325, EC 4.2.1.3). Catalysed by aconitate hydratase: 110761354, 110764244. Then: Isocitrate <=> cis-Aconitate + H2O (R01900, EC 4.2.1.3). Catalysed by aconitate hydratase: 110761354, 110764244. Alternatively: Citrate <=> Isocitrate (R01324, EC 4.2.1.3). Catalysed by aconitate hydratase: 110761354, 110764244.
3. Isocitrate => 2-Oxoglutarate. Isocitrate + NADP+ <=> Oxalosuccinate + NADPH + H+ (R01899, EC 1.1.1.42). Catalysed by isocitrate dehydrogenase: 110746469, 110762040, CICDH (110765103). Then: Oxalosuccinate <=> 2-Oxoglutarate + CO2 (R00268, EC 1.1.1.42). Catalysed by isocitrate dehydrogenase: 110746469, 110762040, CICDH. Alternatively: Isocitrate + NADP+ <=> 2-Oxoglutarate + CO2 + NADPH + H+ (R00267, EC 1.1.1.42). Catalysed by isocitrate dehydrogenase: 110746469, 110762040, CICDH. Alternatively: Isocitrate + NAD+ <=> 2-Oxoglutarate + CO2 + NADH + H+ (R00709, EC 1.1.1.41). Catalysed by isocitrate dehydrogenase (NAD+): IDH-V (110744334), 110754745, 110772763.

## Phenylalanine biosynthesis, chorismate => arogenate => phenylalanine (module M00910, complete in this genome)
1. Chorismate <=> Prephenate (R01715, EC 5.4.99.5). Catalysed by chorismate mutase: CM3 (110751370), CM1 (110755559), CM2 (110762605).
2. Prephenate => L-Arogenate. Oxaloacetate + L-Arogenate <=> L-Aspartate + Prephenate (R01731, EC 2.6.1.78). Catalysed by bifunctional aspartate aminotransferase and glutamate/aspartate-prephenate aminotransferase: AAT (110745611). Alternatively: L-Arogenate + 2-Oxoglutarate <=> Prephenate + L-Glutamate (R07276, EC 2.6.1.79). Catalysed by bifunctional aspartate aminotransferase and glutamate/aspartate-prephenate aminotransferase: AAT.
3. L-Arogenate => L-Phenylalanine. L-Arogenate <=> L-Phenylalanine + H2O + CO2 (R00691, EC 4.2.1.51, 4.2.1.91). Catalysed by arogenate/prephenate dehydratase: ADT2 (110752756), ADT1 (110763121), 110765556.

## Serine biosynthesis, glycerate-3P => serine (module M00020, complete in this genome)
1. 3-Phospho-D-glycerate <=> 3-Phosphonooxypyruvate. 3-Phospho-D-glycerate + NAD+ <=> 3-Phosphonooxypyruvate + NADH + H+ (R01513, EC 1.1.1.95). Catalysed by D-3-phosphoglycerate dehydrogenase / 2-oxoglutarate reductase: 110758492, 110772801.
2. 3-Phosphonooxypyruvate <=> O-Phospho-L-serine. O-Phospho-L-serine + 2-Oxoglutarate <=> 3-Phosphonooxypyruvate + L-Glutamate (R04173, EC 2.6.1.52). Catalysed by phosphoserine aminotransferase: 110747207, 110754756.
3. O-Phospho-L-serine => L-Serine. O-Phospho-L-serine + H2O <=> L-Serine + Orthophosphate (R00582, EC 3.1.3.3). Catalysed by phosphoserine phosphatase: PSP (110753394).

## Proline biosynthesis, glutamate => proline (module M00015, complete in this genome)
1. L-Glutamate => L-Glutamyl 5-phosphate. ATP + L-Glutamate <=> ADP + L-Glutamyl 5-phosphate (R00239, EC 2.7.2.11). Catalysed by delta-1-pyrroline-5-carboxylate synthetase: P5CS1 (110756669), 110763226.
2. L-Glutamyl 5-phosphate => L-Glutamate 5-semialdehyde. L-Glutamate 5-semialdehyde + Orthophosphate + NADP+ <=> L-Glutamyl 5-phosphate + NADPH + H+ (R03313, EC 1.2.1.41). Catalysed by delta-1-pyrroline-5-carboxylate synthetase: P5CS1, 110763226.
3. L-Glutamate 5-semialdehyde => (S)-1-Pyrroline-5-carboxylate. L-Glutamate 5-semialdehyde <=> (S)-1-Pyrroline-5-carboxylate + H2O (R03314). Non-enzymatic.
4. (S)-1-Pyrroline-5-carboxylate => L-Proline. L-Proline + NADP+ <=> (S)-1-Pyrroline-5-carboxylate + NADPH + H+ (R01251, EC 1.5.1.2). Catalysed by pyrroline-5-carboxylate reductase: 110745518, 110745690, 110747037.

## Arginine biosynthesis, ornithine => arginine (module M00844, complete in this genome)
1. Carbamoyl phosphate + L-Ornithine => L-Citrulline. Carbamoyl phosphate + L-Ornithine <=> Orthophosphate + L-Citrulline (R01398, EC 2.1.3.3). Catalysed by ornithine carbamoyltransferase: OTC (110771562).
2. L-Citrulline + L-Aspartate => N-(L-Arginino)succinate. ATP + L-Citrulline + L-Aspartate <=> AMP + Diphosphate + N-(L-Arginino)succinate (R01954, EC 6.3.4.5). Catalysed by argininosuccinate synthase: 110756164, 110763086.
3. N-(L-Arginino)succinate => L-Arginine + Fumarate. N-(L-Arginino)succinate <=> Fumarate + L-Arginine (R01086, EC 4.3.2.1). Catalysed by argininosuccinate lyase: 110772570.

## Cysteine biosynthesis, serine => cysteine (module M00021, complete in this genome)
1. L-Serine => O-Acetyl-L-serine. L-Serine + Acetyl-CoA <=> O-Acetyl-L-serine + CoA (R00586, EC 2.3.1.30). Catalysed by serine O-acetyltransferase: SERAT1;1 (110751150), 110754719, 110773697, 110773701.
2. O-Acetyl-L-serine + Hydrogen sulfide => L-Cysteine. O-Acetyl-L-serine + Hydrogen sulfide <=> L-Cysteine + Acetate (R00897, EC 2.5.1.47). Catalysed by cysteine synthase: 110755015, 110759733, 110759786, 110760389, OASB (110763757); L-3-cyanoalanine synthase/ cysteine synthase: CYSC1 (110751794).

## Phenylalanine biosynthesis, chorismate => phenylpyruvate => phenylalanine (module M00024, partly present)
1. Chorismate => Prephenate. Reaction R01715 (CM3, CM1, CM2), as in step 1 of module M00910.
2. Prephenate => Phenylpyruvate. Prephenate <=> Phenylpyruvate + H2O + CO2 (R01373, EC 4.2.1.51, 4.2.1.91). Catalysed by arogenate/prephenate dehydratase: ADT2, ADT1, 110765556.
3. Phenylpyruvate => L-Phenylalanine. L-Phenylalanine + 2-Oxoglutarate <=> Phenylpyruvate + L-Glutamate (R00694, EC 2.6.1.1, 2.6.1.9). Catalysed by aspartate aminotransferase, chloroplastic: ASP5 (110762622); histidinol-phosphate aminotransferase: 110745085; aspartate aminotransferase, cytoplasmic: ASP3 (110761194), 110761231; aspartate aminotransferase, mitochondrial: 110747383, ASP1 (110764293); bifunctional aspartate aminotransferase and glutamate/aspartate-prephenate aminotransferase: AAT.

## Isoleucine biosynthesis, pyruvate => 2-oxobutanoate (module M00535, partly present)
1. Pyruvate => (R)-2-Methylmalate. Reaction R07399. No gene is listed for this step.
2. (R)-2-Methylmalate => 2-Methylmaleate. (R)-2-Methylmalate <=> 2-Methylmaleate + H2O (R03896, EC 4.2.1.35). Catalysed by 3-isopropylmalate/(R)-2-methylmalate dehydratase large subunit: IIL1 (110756355); 3-isopropylmalate/(R)-2-methylmalate dehydratase small subunit: 110757182.
3. 2-Methylmaleate => D-erythro-3-Methylmalate. 2-Methylmaleate + H2O <=> D-erythro-3-Methylmalate (R03898, EC 4.2.1.35). Catalysed by 3-isopropylmalate/(R)-2-methylmalate dehydratase large subunit: IIL1; 3-isopropylmalate/(R)-2-methylmalate dehydratase small subunit: 110757182.
4. D-erythro-3-Methylmalate => 2-Oxobutanoate. 2-Oxobutanoate + CO2 + NADH + H+ <=> D-erythro-3-Methylmalate + NAD+ (R00994, EC 1.1.1.85). Catalysed by 3-isopropylmalate dehydrogenase: 110751641.

## Further reactions
* N-Acetyl-L-citrulline => L-Citrulline. N-Acetyl-L-citrulline + H2O <=> Acetate + L-Citrulline (R09107, EC 3.5.1.16). Catalysed by acetylornithine deacetylase: 110768015.
* L-Threonine => 2-Oxobutanoate. L-Threonine <=> 2-Oxobutanoate + Ammonia (R00996, EC 4.3.1.19). Catalysed by threonine dehydratase: OMR1 (110754219), 110755269.
* L-Methionine => S-Adenosyl-L-methionine. Orthophosphate + Diphosphate + S-Adenosyl-L-methionine <=> ATP + L-Methionine + H2O (R00177, EC 2.5.1.6). Catalysed by S-adenosylmethionine synthetase: MAT3 (110746235), SAM-2 (110755778), 110763881, 110770571.
* L-Arginine => L-Ornithine + Urea. L-Arginine + H2O <=> L-Ornithine + Urea (R00551, EC 3.5.3.1). Catalysed by arginase: 110771241.
* O-Phospho-L-homoserine => L-Threonine. O-Phospho-L-homoserine + H2O <=> L-Threonine + Orthophosphate (R01466, EC 4.2.3.1). Catalysed by threonine synthase: 110749211, 110759482.
* D-Fructose 6-phosphate <=> D-Fructose 1,6-bisphosphate. ATP + D-Fructose 6-phosphate <=> ADP + D-Fructose 1,6-bisphosphate (R00756, EC 2.7.1.11). Catalysed by 6-phosphofructokinase 1: PFK5 (110744586), 110746779, 110750966, PFK6 (110761288), PFK4 (110764725), PFK2 (110768630).
* D-Fructose 1,6-bisphosphate <=> D-Glyceraldehyde 3-phosphate. D-Fructose 1,6-bisphosphate <=> Glycerone phosphate + D-Glyceraldehyde 3-phosphate (R01068, EC 4.1.2.13). Catalysed by fructose-bisphosphate aldolase, class I: 110746684, FBA1 (110750332), FBA4 (110753532), FBA6 (110753533), 110758601, 110760139, PDE345 (110765417), 110774272.
* 3-(4-Hydroxyphenyl)pyruvate => L-Tyrosine. L-Tyrosine + 2-Oxoglutarate <=> 3-(4-Hydroxyphenyl)pyruvate + L-Glutamate (R00734, EC 2.6.1.1, 2.6.1.9). Catalysed by aspartate aminotransferase, chloroplastic: ASP5; histidinol-phosphate aminotransferase: 110745085; aspartate aminotransferase, cytoplasmic: ASP3, 110761231; aspartate aminotransferase, mitochondrial: 110747383, ASP1; bifunctional aspartate aminotransferase and glutamate/aspartate-prephenate aminotransferase: AAT.
* L-Arogenate => L-Tyrosine. L-Arogenate + NADP+ <=> L-Tyrosine + CO2 + NADPH + H+ (R00733, EC 1.3.1.78). Catalysed by arogenate dehydrogenase (NADP+), plant: 110756235, 110769140.
* D-Ribose 5-phosphate => 5-Phospho-alpha-D-ribose 1-diphosphate. ATP + D-Ribose 5-phosphate <=> AMP + 5-Phospho-alpha-D-ribose 1-diphosphate (R01049, EC 2.7.6.1). Catalysed by ribose-phosphate pyrophosphokinase: 110754939, 110757403.
* 3-Methyl-2-oxobutanoic acid => alpha-Isopropylmalate. alpha-Isopropylmalate + CoA <=> Acetyl-CoA + 3-Methyl-2-oxobutanoic acid + H2O (R01213, EC 2.3.3.13). Catalysed by 2-isopropylmalate synthase: 110772648, 110773046.
* alpha-Isopropylmalate => (2R,3S)-3-Isopropylmalate. (2R,3S)-3-Isopropylmalate <=> alpha-Isopropylmalate (R10170, EC 4.2.1.33). Catalysed by 3-isopropylmalate/(R)-2-methylmalate dehydratase large subunit: IIL1; 3-isopropylmalate/(R)-2-methylmalate dehydratase small subunit: 110757182.
* (2R,3S)-3-Isopropylmalate => 4-Methyl-2-oxopentanoate. (2R,3S)-3-Isopropylmalate + NAD+ <=> 4-Methyl-2-oxopentanoate + CO2 + NADH + H+ (R10052, EC 1.1.1.85). Catalysed by 3-isopropylmalate dehydrogenase: 110751641.
* L-Aspartate <=> Oxaloacetate. L-Aspartate + 2-Oxoglutarate <=> Oxaloacetate + L-Glutamate (R00355, EC 2.6.1.1). Catalysed by aspartate aminotransferase, chloroplastic: ASP5; aspartate aminotransferase, cytoplasmic: ASP3, 110761231; aspartate aminotransferase, mitochondrial: 110747383, ASP1.
* L-Aspartate => L-Asparagine. ATP + L-Aspartate + L-Glutamine + H2O <=> AMP + Diphosphate + L-Asparagine + L-Glutamate (R00578, EC 6.3.5.4). Catalysed by asparagine synthase (glutamine-hydrolysing): ASN2 (110746251), 110758710.
* L-Glutamate => L-Glutamine. ATP + L-Glutamate + Ammonia <=> ADP + Orthophosphate + L-Glutamine (R00253, EC 6.3.1.2). Catalysed by glutamine synthetase: GLN1.3 (110746697), GS2 (110750454), 110754635, 110764243, 110771022.
* L-Threonine <=> Glycine. L-Threonine <=> Glycine + Acetaldehyde (R00751, EC 4.1.2.48). Catalysed by threonine aldolase: 110754354.
* Glycine <=> L-Serine. 5,10-Methylenetetrahydrofolate + Glycine + H2O <=> Tetrahydrofolate + L-Serine (R00945, EC 2.1.2.1). Catalysed by glycine hydroxymethyltransferase: SHM1 (110745136), 110745973, 110753141, 110753149, 110771015, 110772100, SHM4 (110774436).
* L-Serine => Pyruvate. L-Serine <=> Pyruvate + Ammonia (R00220, EC 4.3.1.19). Catalysed by threonine dehydratase: OMR1, 110755269.
* 2-Oxoglutarate <=> L-Glutamate. L-Alanine + 2-Oxoglutarate <=> Pyruvate + L-Glutamate (R00258, EC 2.6.1.2). Catalysed by alanine transaminase: 110748764, ALAAT2 (110761669); glutamate--glyoxylate aminotransferase: AOAT2 (110760503).
* (S)-1-Pyrroline-5-carboxylate => L-Proline. L-Proline + NAD+ <=> (S)-1-Pyrroline-5-carboxylate + NADH + H+ (R01248, EC 1.5.1.2). Catalysed by pyrroline-5-carboxylate reductase: 110745518, 110745690, 110747037.
* O-Phospho-L-serine => L-Cysteine. O-Phospho-L-serine + Hydrogen sulfide <=> L-Cysteine + Orthophosphate (R07274, EC 2.5.1.47). Catalysed by cysteine synthase: 110755015, 110759733, 110759786, 110760389, OASB.
* O-Acetyl-L-serine => S-Sulfo-L-cysteine. O-Acetyl-L-serine + Thiosulfate <=> S-Sulfo-L-cysteine + Acetate (R03132, EC 2.5.1.144). Catalysed by S-sulfo-L-cysteine synthase (O-acetyl-L-serine-dependent): 110769413.
* L-Histidinol => L-Histidine. L-Histidinol + 2 NAD+ + H2O <=> L-Histidine + 2 NADH + 2 H+ (R01158, EC 1.1.1.23). Catalysed by histidinol dehydrogenase: HDH.
* L-Leucine <=> 4-Methyl-2-oxopentanoate. L-Leucine + 2-Oxoglutarate <=> 4-Methyl-2-oxopentanoate + L-Glutamate (R01090, EC 2.6.1.42). Catalysed by branched-chain amino acid aminotransferase: ATBCAT-5, 110757229, 110757248, 110757249, 110763327, 110763329.

## Other genes on the map
* GLT1 (110767133): glutamate synthase [NADH], amyloplastic isoform X1 [K00264; EC 1.4.1.14]

## Modules complete in this genome
* Lysine biosynthesis, DAP aminotransferase pathway, aspartate => lysine (M00527)
* Valine/isoleucine biosynthesis, pyruvate => valine / 2-oxobutanoate => isoleucine (M00019)
* Serine biosynthesis, glycerate-3P => serine (M00020)
* Cysteine biosynthesis, serine => cysteine (M00021)
* Shikimate pathway, phosphoenolpyruvate + erythrose-4P => chorismate (M00022)
* Tryptophan biosynthesis, chorismate => tryptophan (M00023)
* Histidine biosynthesis, PRPP => histidine (M00026)
* Ornithine biosynthesis, glutamate => ornithine (M00028)
* Tyrosine biosynthesis, chorismate => arogenate => tyrosine (M00040)
* Citrate cycle, first carbon oxidation, oxaloacetate => 2-oxoglutarate (M00010)
* Glycolysis, core module involving three-carbon compounds (M00002)
* PRPP biosynthesis, ribose-5P => PRPP (M00005)
* Pentose phosphate pathway, non-oxidative phase, fructose-6P => ribose-5P (M00007)
* Proline biosynthesis, glutamate => proline (M00015)
* Methionine biosynthesis, aspartate => homoserine => methionine (M00017)
* Threonine biosynthesis, aspartate => homoserine => threonine (M00018)
* Isoleucine biosynthesis, threonine => 2-oxobutanoate => isoleucine (M00570)
* Leucine biosynthesis, 2-oxoisovalerate => 2-oxoisocaproate (M00432)
* Arginine biosynthesis, ornithine => arginine (M00844)
* Phenylalanine biosynthesis, chorismate => arogenate => phenylalanine (M00910)
